Stanieria-Cyanosphaera (paromita98/RECONSTRUCTION-OF-GENOME-SCALE-METABOLIC-MODEL): TRPSYN-PWY2
Organism: Stanieria cyanosphaera
8 reactions and 7 genes.

reaction | equation | compartment | EC | gene rule | PMID
chorismate pyruvate-lyase (amino-accepting; anthranilate-forming) | NH3 + Chorismate => H2O + H+ + Pyruvate + Anthranilate | cytosol | 4.1.3.27 | (NC_019748_1_1767621_1768721 or NC_019748_1_4398080_4396635) and NC_019748_1_239401_238823 | -
N-(5-Phospho-D-ribosyl)anthranilate:pyrophosphate phosphoribosyl-transferase | PRPP + Anthranilate => PPi + H+ + N-5-phosphoribosyl-anthranilate | cytosol | 2.4.2.18 | NC_019748_1_1358723_1359727 | -
N-(5-Phospho-beta-D-ribosyl)anthranilate ketol-isomerase | N-5-phosphoribosyl-anthranilate <=> 1-(2-carboxyphenylamino)-1-deoxyribulose 5-phosphate | cytosol | 5.3.1.24 | - | -
1-(2-Carboxyphenylamino)-1-deoxy-D-ribulose-5-phosphate carboxy-lyase(cyclizing) | H+ + 1-(2-carboxyphenylamino)-1-deoxyribulose 5-phosphate => H2O + CO2 + Indoleglycerol phosphate | cytosol | 4.1.1.48 | NC_019748_1_4417842_4417057 | -
(1S,2R)-1-C-(indol-3-yl)glycerol 3-phosphate D-glyceraldehyde-3-phosphate-lyase | Indoleglycerol phosphate <=> indol + Glyceraldehyde3-phosphate | cytosol | 4.2.1.20 | NC_019748_1_3375258_3376445 | -
L-serine hydro-lyase (adding indole; L-tryptophan-forming) | L-Serine + indol => H2O + L-Tryptophan | cytosol | 4.2.1.20 | NC_019748_1_3375252_3376442 | -
L-serine hydro-lyase [adding 1-C-(indol-3-yl)glycerol 3-phosphate; L-tryptophan and glyceraldehyde-3-phosphate-forming] | L-Serine + Indoleglycerol phosphate => H2O + L-Tryptophan + Glyceraldehyde3-phosphate | cytosol | 4.2.1.20 | NC_019748_1_3375258_3376445 | -
Chorismate pyruvate-lyase (amino-accepting) | L-Glutamine + Chorismate => H+ + Pyruvate + L-Glutamate + Anthranilate | cytosol | 4.1.3.27 | (NC_019748_1_1767621_1768721 or NC_019748_1_4398080_4396635) and NC_019748_1_239401_238823 | -

Genes: NC_019748_1_3375252_3376442, NC_019748_1_1767621_1768721, NC_019748_1_4398080_4396635, NC_019748_1_239401_238823, NC_019748_1_1358723_1359727, NC_019748_1_3375258_3376445, NC_019748_1_4417842_4417057